Gut microbiome atlas model msp_0498: Glutathione metabolism
Organism: Ruminococcus sp. CAG:488 (metagenomic species pangenome msp_0498)
4 reactions.
The model file names no subsystems; reactions are grouped by the subsystem or pathway that their identifiers have in BiGG, VMH, KEGG or MetaCyc, so a group may be only a fragment of its pathway.

1. glutathione hydralase (periplasmic) (rxn00350), EC 2.3.2.2, 3.4.11.4
   H2O + GSH <=> L-Glutamate + Cys-Gly  (cytosol)

2. membrane alanyl aminopeptidase (rxn00650), EC 3.4.11.2, 3.4.11.1, 3.4.11.23, 3.4.13.3
   H2O + Cys-Gly <=> Glycine + L-Cysteine  (cytosol)

3. 2'-deoxyribonucleoside-diphosphate:tryparedoxin-disulfide (rxn12053), EC 1.17.4.1
   H2O + 2'-Deoxyribonucleoside diphosphate + Tryparedoxin disulfide => 2 H+ + Ribonucleoside diphosphate + Tryparedoxin  (cytosol)

4. 2'-deoxyribonucleoside-diphosphate:trypanothione-disulfide (rxn12054), EC 1.17.4.1
   TSH + Ribonucleoside diphosphate => H2O + TSST + 2'-Deoxyribonucleoside diphosphate  (cytosol)